One subsystem of 2702.95 (emmamglass/Gardnerella_Pangenome), a genome-scale metabolic model of Gardnerella vaginalis: 12 reactions and 6 genes.
The model file names no subsystems; reactions are grouped by the subsystem or pathway that their identifiers have in BiGG, VMH, KEGG or MetaCyc, so a group may be only a fragment of its pathway.
Identifiers like sij:SCIP_0423 are KEGG genes, often of other species, which seem to stand in for this genome's matching genes.

1. Dihydroneopterin Aldolase, EC 4.1.2.25
   Dihydroneopterin <-> Glycolaldehyde + 6-hydroxymethyl dihydropterin  (cytosol)
   Genes: sij:SCIP_0423

2. 2-amino-4-hydroxy-6-hydroxymethyldihydropteridine diphosphokinase, EC 2.7.6.3
   6-hydroxymethyl dihydropterin + ATP <-> 2-Amino-4-hydroxy-6-hydroxymethyl-7-8-dihydropteridinediphosphate + AMP + 2 H+  (cytosol)
   Genes: sij:SCIP_0423

3. (2-amino-4-hydroxy-7,8-dihydropteridin-6-yl)methyl-diphosphate:4-aminobenzoate 2-amino-4-hydroxydihydropteridine-6-methenyltransferase, EC 2.5.1.15
   ABEE + 2-Amino-4-hydroxy-6-hydroxymethyl-7-8-dihydropteridinediphosphate -> Dihydropteroate + PPi  (cytosol)
   Genes: badl:BADO_0416

4. 2-Amino-4-hydroxy-6-hydroxymethyl-7,8-dihydropteridine:4-, EC 2.5.1.15
   ABEE + 6-hydroxymethyl dihydropterin <-> H2O + Dihydropteroate  (cytosol)
   Genes: badl:BADO_0416

5. 7,8-dihydrofolate synthetase, EC 6.3.2.12, 6.3.2.17
   ATP + L-Glutamate + Dihydropteroate -> ADP + Phosphate + H+ + Dihydrofolate  (cytosol)
   Genes: pdo:PSDT_0643

6. Aminodeoxychorismate Synthase, EC 2.6.1.85
   L-Glutamine + Chorismate <-> ADC + L-Glutamate  (cytosol)
   Genes: rha:RHA1_ro06665

7. Folylpolyglutamate synthase, EC 6.3.2.17
   ATP + L-Glutamate + Tetrahydrofolate <-> THF-L-glutamate + ADP + Phosphate + H+  (cytosol)
   Genes: pdo:PSDT_0643

8. Tetrahydrofolyl-[Glu](n):L-glutamate gamma-ligase (ADP-forming), EC 6.3.2.17
   ATP + L-Glutamate <-> ADP + Phosphate + THF-L-glutamate  (cytosol)
   Genes: pdo:PSDT_0643

9. Gtp 8,9-Hydrolase, EC 3.5.4.16
   H2O + GTP -> Formamidopyrimidine nucleoside triphosphate + H+  (cytosol)
   Genes: bka:AH68_02315 or fva:FV113G1_34140

10. Formamidopyrimidine Nucleoside Triphosphate Amidohydrolase, EC 3.5.4.16
   H2O + Formamidopyrimidine nucleoside triphosphate <-> Formate + 2,5-Diaminopyrimidine nucleoside triphosphate + H+  (cytosol)
   Genes: bka:AH68_02315 or fva:FV113G1_34140

11. 2,5-Diaminopyrimidine Nucleoside Triphosphate Mutase, EC 3.5.4.16
   2,5-Diaminopyrimidine nucleoside triphosphate <-> 2,5-Diamino-6-(5'-triphosphoryl-3',4'-trihydroxy-2'-oxopentyl)- amino-4-oxopyrimidine  (cytosol)
   Genes: bka:AH68_02315 or fva:FV113G1_34140

12. 2-Amino-4-Hydroxy-6-(Erythro-1,2,3-Trihydroxypropyl) Dihydropteridine Triphosphate Hydrolase, EC 3.5.4.16
   2,5-Diamino-6-(5'-triphosphoryl-3',4'-trihydroxy-2'-oxopentyl)- amino-4-oxopyrimidine -> 7,8-Dihydroneopterin 3'-triphosphate + H2O  (cytosol)
   Genes: bka:AH68_02315 or fva:FV113G1_34140

Subsystem: Folate biosynthesis